Pathway: Mycolic acid biosynthesis - Lactococcus lactis subsp. cremoris UC509.9
KEGG pathway lli00074
Organism: Lactococcus lactis subsp. cremoris UC509.9 (Prokaryotes > Bacteria > Bacilli > Lactococcus)
The steps and any description are KEGG's general ones. This genome's genes are matched to them by orthology.
Class: Metabolism > Lipid metabolism

[Reactions]
* Malonyl-CoA + Acyl-carrier protein => Malonyl-[acyl-carrier protein]. Malonyl-CoA + Acyl-carrier protein <=> CoA + Malonyl-[acyl-carrier protein] (R01626, EC 2.3.1.39). Catalysed by [acyl-carrier-protein] S-malonyltransferase: fabD (uc509_0786).
* Apo-[acyl-carrier protein] => Acyl-carrier protein. CoA + Apo-[acyl-carrier protein] <=> Adenosine 3',5'-bisphosphate + Acyl-carrier protein (R01625, EC 2.7.8.7). Catalysed by holo-[acyl-carrier protein] synthase: acpS (uc509_0872).

[Other genes on the map]
* acpP (uc509_0785): acyl carrier protein [K02078]
